Cardiolipin Biosynthesis CL(22:6(4Z,7Z,10Z,13Z,16Z,19Z)/20:3(11Z,14Z,17Z)/16:0/20:3(11Z,14Z,17Z)) (SMP0249566)

Organism: Homo sapiens
Category: Metabolite Pathway / Metabolic

Description:
Cardiolipin (CL) is an important component of the inner mitochondrial membrane where it constitutes about 20% of the total lipid composition. It is essential for the optimal function of numerous enzymes that are involved in mitochondrial energy metabolism (Wikipedia). Cardiolipin biosynthesis occurs mainly in the mitochondria, but there also exists an alternative synthesis route for CDP-diacylglycerol that takes place in the endoplasmic reticulum. This second route may supplement this pathway. All membrane-localized enzymes are coloured dark green in the image. First, dihydroxyacetone phosphate (or glycerone phosphate) from glycolysis is used by the cytosolic enzyme glycerol-3-phosphate dehydrogenase [NAD(+)] to synthesize sn-glycerol 3-phosphate. Second, the mitochondrial outer membrane enzyme glycerol-3-phosphate acyltransferase esterifies an acyl-group to the sn-1 position of sn-glycerol 3-phosphate to form 1-acyl-sn-glycerol 3-phosphate (lysophosphatidic acid or LPA). Third, the enzyme 1-acyl-sn-glycerol-3-phosphate acyltransferase converts LPA into phosphatidic acid (PA or 1,2-diacyl-sn-glycerol 3-phosphate) by esterifying an acyl-group to the sn-2 position of the glycerol backbone. PA is then transferred to the inner mitochondrial membrane to continue cardiolipin synthesis. Fourth, magnesium-dependent phosphatidate cytidylyltransferase catalyzes the conversion of PA into CDP-diacylglycerol. Fifth, CDP-diacylglycerol--glycerol-3-phosphate 3-phosphatidyltransferase synthesizes phosphatidylglycerophosphate (PGP). Sixth, phosphatidylglycerophosphatase and protein-tyrosine phosphatase dephosphorylates PGP to form phosphatidylglycerol (PG). Last, cardiolipin synthase catalyzes the synthesis of cardiolipin by transferring a phosphatidyl group from a second CDP-diacylglycerol to PG. It requires a divalent metal cation cofactor.

Reactions among these elements:
1. Dihydroxyacetone phosphate + NADH => Glycerol 3-phosphate + NAD; catalysed by Glycerol-3-phosphate dehydrogenase [NAD(+)], cytoplasmic (GPD1)
2. Docosahexaenoyl-CoA + Glycerol 3-phosphate => Coenzyme A + LysoPA(22:6(4Z,7Z,10Z,13Z,16Z,19Z)/0:0); catalysed by Glycerol-3-phosphate acyltransferase (GPAM)

Proteins:
Glycerol-3-phosphate dehydrogenase [NAD(+)], cytoplasmic (GPD1, P21695); 1-Acyl-sn-glycerol-3-phosphate acyltransferase epsilon (AGPAT5, Q9NUQ2); Phosphatidate cytidylyltransferase 2 (CDS2, O95674); CDP-diacylglycerol--glycerol-3-phosphate 3-phosphatidyltransferase, mitochondrial (PGS1, Q32NB8); Phosphatidylglycerophosphatase and protein-tyrosine phosphatase 1 (PTPMT1, Q8WUK0); Cardiolipin synthase (CRLS1, Q9UJA2); Glycerol-3-phosphate acyltransferase

Genes in the diagram:
GPAM

Metabolites:
Coenzyme A; Cytidine monophosphate; Cytidine triphosphate; Dihydroxyacetone phosphate; Docosahexaenoyl-CoA; Eicosatrienoyl-CoA; Glycerol 3-phosphate; Hydrogen Ion; LysoPA(22:6(4Z,7Z,10Z,13Z,16Z,19Z)/0:0); NAD; NADH; PG(16:0/16:0); Phosphate; Pyrophosphate; Water

References:
PMID 16678169, PMID 21173190, PMID 22409430, PMID 18238778, PMID 16460752, PMID 24549054, PMID 7772607, PMID 14702039, PMID 17974005